Cardiolipin Biosynthesis CL(16:0/18:1(9Z)/22:0/22:0) (SMP0098511, PW099534)

Organism: Drosophila melanogaster
Category: Metabolic

Summary:
Cardiolipin (CL) is an important component of the inner mitochondrial membrane where it constitutes about 20% of the total lipid composition. It is essential for the optimal function of numerous enzymes that are involved in mitochondrial energy metabolism (Wikipedia). Cardiolipin biosynthesis occurs mainly in the mitochondria, but there also exists an alternative synthesis route for CDP-diacylglycerol that takes place in the endoplasmic reticulum. This second route may supplement this pathway. All membrane-localized enzymes are coloured dark green in the image. First, dihydroxyacetone phosphate (or glycerone phosphate) from glycolysis is used by the cytosolic enzyme glycerol-3-phosphate dehydrogenase [NAD(+)] to synthesize sn-glycerol 3-phosphate. Second, the mitochondrial outer membrane enzyme glycerol-3-phosphate acyltransferase esterifies an acyl-group to the sn-1 position of sn-glycerol 3-phosphate to form 1-acyl-sn-glycerol 3-phosphate (lysophosphatidic acid or LPA). Third, the enzyme 1-acyl-sn-glycerol-3-phosphate acyltransferase converts LPA into phosphatidic acid (PA or 1,2-diacyl-sn-glycerol 3-phosphate) by esterifying an acyl-group to the sn-2 position of the glycerol backbone. PA is then transferred to the inner mitochondrial membrane to continue cardiolipin synthesis. Fourth, magnesium-dependent phosphatidate cytidylyltransferase catalyzes the conversion of PA into CDP-diacylglycerol. Fifth, CDP-diacylglycerol--glycerol-3-phosphate 3-phosphatidyltransferase synthesizes phosphatidylglycerophosphate (PGP). Sixth, phosphatidylglycerophosphatase and protein-tyrosine phosphatase dephosphorylates PGP to form phosphatidylglycerol (PG). Last, cardiolipin synthase catalyzes the synthesis of cardiolipin by transferring a phosphatidyl group from a second CDP-diacylglycerol to PG. It requires a divalent metal cation cofactor.

Steps:
1. NADH + Dihydroxyacetone phosphate + Hydrogen Ion => NAD + Glycerol 3-phosphate; enzyme: Glycerol-3-phosphate dehydrogenase [NAD(+)], cytoplasmic (Gpdh)
2. Palmityl-CoA + Glycerol 3-phosphate => Coenzyme A + LPA(16:0/0:0); enzyme: BcDNA.GH07066 (mino)
3. Oleoyl-CoA + LPA(16:0/0:0) => Coenzyme A + PA(16:0/18:1(9Z)); enzyme: 1-acyl-sn-glycerol-3-phosphate acyltransferase (Agpat1)
4. Transport: PA(16:0/18:1(9Z)) [Mitochondrial Outer Membrane] => PA(16:0/18:1(9Z)) [Mitochondrial Inner Membrane]
5. PA(16:0/18:1(9Z)) + Cytidine triphosphate => CDP-DG(16:0/18:1(9Z)) + Pyrophosphate; enzyme: Phosphatidate cytidylyltransferase (CdsA-RA); EC 2.7.7.41
6. CDP-DG(16:0/18:1(9Z)) + Glycerol 3-phosphate => Cytidine monophosphate + PGP(16:0/18:1(9Z)); enzyme: CDP-diacylglycerol--glycerol-3-phosphate 3-phosphatidyltransferase (PL D); EC 2.7.8.5
7. Water + PGP(16:0/18:1(9Z)) => PG(16:0/18:1(9Z)) + Phosphate; enzyme: Phosphatidylglycerophosphatase and protein-tyrosine phosphatase 1 (PTPMT1)
8. PG(16:0/18:1(9Z)) + CDP-DG(22:0/22:0) => Cytidine monophosphate + CL(16:0/18:1(9Z)/22:0/22:0); enzyme: Probable cardiolipin synthase (CMP-forming) (CLS)

Linked pathways:
Glycolysis via Dihydroxyacetone phosphate

Proteins:
Phosphatidate cytidylyltransferase (CdsA-RA, B6IDT4); BcDNA.GH07066 (mino, Q9Y137); 1-acyl-sn-glycerol-3-phosphate acyltransferase (Agpat1, Q9VYJ4); Glycerol-3-phosphate dehydrogenase [NAD(+)], cytoplasmic (Gpdh, Q9VML0); CDP-diacylglycerol--glycerol-3-phosphate 3-phosphatidyltransferase (PL D, Q9VE36); Phosphatidylglycerophosphatase and protein-tyrosine phosphatase 1 (PTPMT1, Q9VCI6); Probable cardiolipin synthase (CMP-forming) (CLS, Q9VBN4)

Metabolites:
CDP-DG(16:0/18:1(9Z)); CDP-DG(22:0/22:0); CL(16:0/18:1(9Z)/22:0/22:0); Coenzyme A; Cytidine monophosphate; Cytidine triphosphate; Dihydroxyacetone phosphate; Glycerol 3-phosphate; Hydrogen Ion; LPA(16:0/0:0); NAD; NADH; Oleoyl-CoA; PA(16:0/18:1(9Z)); PG(16:0/18:1(9Z)); PGP(16:0/18:1(9Z)); Palmityl-CoA; Phosphate; Pyrophosphate; Water